Transport in Homo sapiens (part 98 of 100)
Subsystem of EC_HMR (SysBioChalmers/EnzymeConstrained_humanModels), a genome-scale metabolic model of Homo sapiens. It holds 22879 reactions.
The model file names no subsystems; reactions are grouped by the subsystem or pathway that their identifiers have in BiGG, VMH, KEGG or MetaCyc, so a group may be only a fragment of its pathway.

- 0.832431 prot_Q8TE04 [peroxisome] + pmet_HMR_4730_REV [cytosol] → (R)-4-phosphopantothenoyl-cysteine [cytosol] + ADP [cytosol]. (reversible) (No3), no gene assigned.
- 0.832431 prot_Q9NVE7 [peroxisome] + pmet_HMR_4730_REV [cytosol] → (R)-4-phosphopantothenoyl-cysteine [cytosol] + ADP [cytosol]. (reversible) (No4), no gene assigned.
- 0.832431 prot_Q9H999 [peroxisome] + pmet_HMR_4731_REV [mitochondria] → (R)-4-phosphopantothenoyl-cysteine [mitochondria] + ADP [mitochondria]. (reversible) (No1), no gene assigned.
- (R)-4-phosphopantothenoyl-cysteine [mitochondria] + 9.57854e-05 prot_Q96CD2 [peroxisome] → CO2 [mitochondria] + phosphopantetheine [mitochondria]. (No1), no gene assigned.
- 0.832431 prot_Q9BZ23 [peroxisome] + pmet_HMR_4731_REV [mitochondria] → (R)-4-phosphopantothenoyl-cysteine [mitochondria] + ADP [mitochondria]. (reversible) (No2), no gene assigned.
- 0.832431 prot_Q8TE04 [peroxisome] + pmet_HMR_4731_REV [mitochondria] → (R)-4-phosphopantothenoyl-cysteine [mitochondria] + ADP [mitochondria]. (reversible) (No3), no gene assigned.
- 0.832431 prot_Q9NVE7 [peroxisome] + pmet_HMR_4731_REV [mitochondria] → (R)-4-phosphopantothenoyl-cysteine [mitochondria] + ADP [mitochondria]. (reversible) (No4), no gene assigned.
- 5.44662e-07 prot_Q86XF0 [peroxisome] + pmet_HMR_4332_REV [cytosol] → dihydrofolate [cytosol] + H+ [cytosol] + NADH [cytosol]. (reversible) (No1), no gene assigned.
- 5.44662e-07 prot_P00374 [peroxisome] + pmet_HMR_4332_REV [cytosol] → dihydrofolate [cytosol] + H+ [cytosol] + NADH [cytosol]. (reversible) (No2), no gene assigned.
- 5.44662e-07 prot_Q86XF0 [peroxisome] + pmet_HMR_4333_REV [cytosol] → dihydrofolate [cytosol] + H+ [cytosol] + NADPH [cytosol]. (reversible) (No1), no gene assigned.
- 5.44662e-07 prot_P00374 [peroxisome] + pmet_HMR_4333_REV [cytosol] → dihydrofolate [cytosol] + H+ [cytosol] + NADPH [cytosol]. (reversible) (No2), no gene assigned.
- 5.44662e-07 prot_Q86XF0 [peroxisome] + pmet_HMR_4335_REV [mitochondria] → dihydrofolate [mitochondria] + H+ [mitochondria] + NADPH [mitochondria]. (reversible) (No1), no gene assigned.
- 5.44662e-07 prot_P00374 [peroxisome] + pmet_HMR_4335_REV [mitochondria] → dihydrofolate [mitochondria] + H+ [mitochondria] + NADPH [mitochondria]. (reversible) (No2), no gene assigned.
- 2.07297e-06 prot_P13995 [peroxisome] + pmet_HMR_4440_REV [mitochondria] → 5,10-methenyl-THF [mitochondria] + NADH [mitochondria]. (reversible) (No1), no gene assigned.
- 2.07297e-06 prot_Q8WWY3 [peroxisome] + pmet_HMR_4440_REV [mitochondria] → 5,10-methenyl-THF [mitochondria] + NADH [mitochondria]. (reversible) (No2), no gene assigned.
- 2.07297e-06 prot_Q9H903 [peroxisome] + pmet_HMR_4440_REV [mitochondria] → 5,10-methenyl-THF [mitochondria] + NADH [mitochondria]. (reversible) (No3), no gene assigned.
- 2.07297e-06 prot_P13995 [peroxisome] + pmet_HMR_4505_REV [mitochondria] → 10-formyl-THF [mitochondria] + H+ [mitochondria]. (reversible) (No1), no gene assigned.
- 1.73611e-05 prot_Q6UB35 [peroxisome] + pmet_HMR_4505_REV [mitochondria] → 10-formyl-THF [mitochondria] + H+ [mitochondria]. (reversible) (No2), no gene assigned.
- 2.07297e-06 prot_Q9H903 [peroxisome] + pmet_HMR_4505_REV [mitochondria] → 10-formyl-THF [mitochondria] + H+ [mitochondria]. (reversible) (No3), no gene assigned.
- 5.44662e-07 prot_Q86XF0 [peroxisome] + pmet_HMR_4654_REV [cytosol] → folate [cytosol] + H+ [cytosol] + NADH [cytosol]. (reversible) (No1), no gene assigned.
- 5.44662e-07 prot_P00374 [peroxisome] + pmet_HMR_4654_REV [cytosol] → folate [cytosol] + H+ [cytosol] + NADH [cytosol]. (reversible) (No2), no gene assigned.
- 5.44662e-07 prot_Q86XF0 [peroxisome] + pmet_HMR_4655_REV [cytosol] → folate [cytosol] + H+ [cytosol] + NADPH [cytosol]. (reversible) (No1), no gene assigned.
- 5.44662e-07 prot_P00374 [peroxisome] + pmet_HMR_4655_REV [cytosol] → folate [cytosol] + H+ [cytosol] + NADPH [cytosol]. (reversible) (No2), no gene assigned.
- 1.15741e-05 prot_Q9H0N5 [peroxisome] + pmet_HMR_4539_REV [cytosol] → 4alpha-hydroxytetrahydrobiopterin [cytosol]. (reversible) (No1), no gene assigned.
- 1.15741e-05 prot_P61457 [peroxisome] + pmet_HMR_4539_REV [cytosol] → 4alpha-hydroxytetrahydrobiopterin [cytosol]. (reversible) (No2), no gene assigned.
- 1.15741e-05 prot_Q9H0N5 [peroxisome] + pmet_HMR_4540_REV [nucleus] → 4alpha-hydroxytetrahydrobiopterin [nucleus]. (reversible) (No1), no gene assigned.
- 1.15741e-05 prot_P61457 [peroxisome] + pmet_HMR_4540_REV [nucleus] → 4alpha-hydroxytetrahydrobiopterin [nucleus]. (reversible) (No2), no gene assigned.
- 1.15741e-05 prot_Q9H0N5 [peroxisome] + pmet_HMR_4541_REV [cytosol] → O2-4a-cyclic-tetrahydrobiopterin [cytosol]. (reversible) (No1), no gene assigned.
- 1.15741e-05 prot_P61457 [peroxisome] + pmet_HMR_4541_REV [cytosol] → O2-4a-cyclic-tetrahydrobiopterin [cytosol]. (reversible) (No2), no gene assigned.
- 1.15741e-05 prot_Q9H0N5 [peroxisome] + pmet_HMR_4542_REV [nucleus] → O2-4a-cyclic-tetrahydrobiopterin [nucleus]. (reversible) (No1), no gene assigned.
- 1.15741e-05 prot_P61457 [peroxisome] + pmet_HMR_4542_REV [nucleus] → O2-4a-cyclic-tetrahydrobiopterin [nucleus]. (reversible) (No2), no gene assigned.
- 1.15741e-05 prot_Q9H0N5 [peroxisome] + pmet_HMR_4543_REV [cytosol] → 4alpha-hydroxytetrahydrobiopterin [cytosol]. (reversible) (No1), no gene assigned.
- 1.15741e-05 prot_P61457 [peroxisome] + pmet_HMR_4543_REV [cytosol] → 4alpha-hydroxytetrahydrobiopterin [cytosol]. (reversible) (No2), no gene assigned.
- 1.15741e-05 prot_Q9H0N5 [peroxisome] + pmet_HMR_4544_REV [nucleus] → 4alpha-hydroxytetrahydrobiopterin [nucleus]. (reversible) (No1), no gene assigned.
- 1.15741e-05 prot_P61457 [peroxisome] + pmet_HMR_4544_REV [nucleus] → 4alpha-hydroxytetrahydrobiopterin [nucleus]. (reversible) (No2), no gene assigned.
- 8.59044e-07 prot_P38571 [peroxisome] + pmet_HMR_6405_REV [cytosol] → H2O [cytosol] + lipoyllysine [cytosol]. (reversible) (No1), no gene assigned.
- 0.000252525 prot_P19835 [peroxisome] + pmet_HMR_6405_REV [cytosol] → H2O [cytosol] + lipoyllysine [cytosol]. (reversible) (No2), no gene assigned.
- 4.78927e-05 prot_O14756 [peroxisome] + pmet_HMR_6638_REV [cytosol] → 11-cis-retinal [cytosol] + H+ [cytosol] + NADH [cytosol]. (reversible) (No1), no gene assigned.
- 2.39919e-05 prot_Q92781 [peroxisome] + pmet_HMR_6638_REV [cytosol] → 11-cis-retinal [cytosol] + H+ [cytosol] + NADH [cytosol]. (reversible) (No2), no gene assigned.
- 3.85802e-09 prot_O75452 [peroxisome] + pmet_HMR_6638_REV [cytosol] → 11-cis-retinal [cytosol] + H+ [cytosol] + NADH [cytosol]. (reversible) (No3), no gene assigned.
- 3.85802e-09 prot_P12271 [peroxisome] + pmet_HMR_6638_REV [cytosol] → 11-cis-retinal [cytosol] + H+ [cytosol] + NADH [cytosol]. (reversible) (No4), no gene assigned.
- 0.0138889 prot_Q8N3Y7 [peroxisome] + pmet_HMR_6638_REV [cytosol] → 11-cis-retinal [cytosol] + H+ [cytosol] + NADH [cytosol]. (reversible) (No5), no gene assigned.
- 3.85802e-09 prot_Q6PKH6 [peroxisome] + pmet_HMR_6638_REV [cytosol] → 11-cis-retinal [cytosol] + H+ [cytosol] + NADH [cytosol]. (reversible) (No6), no gene assigned.
- 4.78927e-05 prot_O14756 [peroxisome] + pmet_HMR_6644_REV [cytosol] → 9-cis-retinal [cytosol] + H+ [cytosol] + NADH [cytosol]. (reversible) (No1), no gene assigned.
- 9-cis-retinal [cytosol] + H+ [cytosol] + NADPH [cytosol] + O2 [cytosol] + 6.94444e-05 prot_P05177 [peroxisome] → 4-OH-9-cis-retinal [cytosol] + H2O [cytosol] + NADP+ [cytosol]. (No1), no gene assigned.
- 4-OH-9-cis-retinal [cytosol] + NADPH [cytosol] + O2 [cytosol] + 6.94444e-05 prot_P05177 [peroxisome] → 4-oxo-9-cis-retinal [cytosol] + H+ [cytosol] + H2O [cytosol] + NADP+ [cytosol]. (No1), no gene assigned.
- 2.39919e-05 prot_Q92781 [peroxisome] + pmet_HMR_6644_REV [cytosol] → 9-cis-retinal [cytosol] + H+ [cytosol] + NADH [cytosol]. (reversible) (No2), no gene assigned.
- 3.85802e-09 prot_O75452 [peroxisome] + pmet_HMR_6644_REV [cytosol] → 9-cis-retinal [cytosol] + H+ [cytosol] + NADH [cytosol]. (reversible) (No3), no gene assigned.
- 3.85802e-09 prot_P12271 [peroxisome] + pmet_HMR_6644_REV [cytosol] → 9-cis-retinal [cytosol] + H+ [cytosol] + NADH [cytosol]. (reversible) (No4), no gene assigned.
- 0.0138889 prot_Q8N3Y7 [peroxisome] + pmet_HMR_6644_REV [cytosol] → 9-cis-retinal [cytosol] + H+ [cytosol] + NADH [cytosol]. (reversible) (No5), no gene assigned.
- 3.85802e-09 prot_Q6PKH6 [peroxisome] + pmet_HMR_6644_REV [cytosol] → 9-cis-retinal [cytosol] + H+ [cytosol] + NADH [cytosol]. (reversible) (No6), no gene assigned.
- 0.00396825 prot_O94788 [peroxisome] + pmet_HMR_6652_REV [endoplasmic reticulum] → 9-cis-retinal [endoplasmic reticulum] + H2O [endoplasmic reticulum] + NAD+ [endoplasmic reticulum]. (reversible) (No1), no gene assigned.
- 0.00396825 prot_P00352 [peroxisome] + pmet_HMR_6652_REV [endoplasmic reticulum] → 9-cis-retinal [endoplasmic reticulum] + H2O [endoplasmic reticulum] + NAD+ [endoplasmic reticulum]. (reversible) (No2), no gene assigned.
- 2.01733e-07 prot_P36537 [peroxisome] + pmet_HMR_6668_REV [cytosol] → 4-oxo-9-cis-retinoate [cytosol] + UDP-glucuronate [cytosol]. (reversible) (No1), no gene assigned.
- 2.01733e-07 prot_Q6UWM9 [peroxisome] + pmet_HMR_6668_REV [cytosol] → 4-oxo-9-cis-retinoate [cytosol] + UDP-glucuronate [cytosol]. (reversible) (No2), no gene assigned.
- 2.01733e-07 prot_Q9BY64 [peroxisome] + pmet_HMR_6668_REV [cytosol] → 4-oxo-9-cis-retinoate [cytosol] + UDP-glucuronate [cytosol]. (reversible) (No3), no gene assigned.
- 2.01733e-07 prot_Q6NUS8 [peroxisome] + pmet_HMR_6668_REV [cytosol] → 4-oxo-9-cis-retinoate [cytosol] + UDP-glucuronate [cytosol]. (reversible) (No4), no gene assigned.
- 2.01733e-07 prot_P06133 [peroxisome] + pmet_HMR_6668_REV [cytosol] → 4-oxo-9-cis-retinoate [cytosol] + UDP-glucuronate [cytosol]. (reversible) (No5), no gene assigned.
- 2.01733e-07 prot_P19224 [peroxisome] + pmet_HMR_6668_REV [cytosol] → 4-oxo-9-cis-retinoate [cytosol] + UDP-glucuronate [cytosol]. (reversible) (No6), no gene assigned.
- 2.01733e-07 prot_Q3SY77 [peroxisome] + pmet_HMR_6668_REV [cytosol] → 4-oxo-9-cis-retinoate [cytosol] + UDP-glucuronate [cytosol]. (reversible) (No7), no gene assigned.
- 2.01733e-07 prot_P16662 [peroxisome] + pmet_HMR_6668_REV [cytosol] → 4-oxo-9-cis-retinoate [cytosol] + UDP-glucuronate [cytosol]. (reversible) (No8), no gene assigned.
- 2.01733e-07 prot_Q9Y4X1 [peroxisome] + pmet_HMR_6668_REV [cytosol] → 4-oxo-9-cis-retinoate [cytosol] + UDP-glucuronate [cytosol]. (reversible) (No9), no gene assigned.
- 2.01733e-07 prot_P54855 [peroxisome] + pmet_HMR_6668_REV [cytosol] → 4-oxo-9-cis-retinoate [cytosol] + UDP-glucuronate [cytosol]. (reversible) (No10), no gene assigned.
- 2.01733e-07 prot_O75795 [peroxisome] + pmet_HMR_6668_REV [cytosol] → 4-oxo-9-cis-retinoate [cytosol] + UDP-glucuronate [cytosol]. (reversible) (No11), no gene assigned.
- 2.01733e-07 prot_O75310 [peroxisome] + pmet_HMR_6668_REV [cytosol] → 4-oxo-9-cis-retinoate [cytosol] + UDP-glucuronate [cytosol]. (reversible) (No12), no gene assigned.
- 2.01733e-07 prot_P35504 [peroxisome] + pmet_HMR_6668_REV [cytosol] → 4-oxo-9-cis-retinoate [cytosol] + UDP-glucuronate [cytosol]. (reversible) (No13), no gene assigned.
- 2.01733e-07 prot_O60656 [peroxisome] + pmet_HMR_6668_REV [cytosol] → 4-oxo-9-cis-retinoate [cytosol] + UDP-glucuronate [cytosol]. (reversible) (No14), no gene assigned.
- 2.01733e-07 prot_P22309 [peroxisome] + pmet_HMR_6668_REV [cytosol] → 4-oxo-9-cis-retinoate [cytosol] + UDP-glucuronate [cytosol]. (reversible) (No15), no gene assigned.
- 2.01733e-07 prot_Q9HAW9 [peroxisome] + pmet_HMR_6668_REV [cytosol] → 4-oxo-9-cis-retinoate [cytosol] + UDP-glucuronate [cytosol]. (reversible) (No16), no gene assigned.
- 2.01733e-07 prot_Q9HAW8 [peroxisome] + pmet_HMR_6668_REV [cytosol] → 4-oxo-9-cis-retinoate [cytosol] + UDP-glucuronate [cytosol]. (reversible) (No17), no gene assigned.
- 2.01733e-07 prot_P35503 [peroxisome] + pmet_HMR_6668_REV [cytosol] → 4-oxo-9-cis-retinoate [cytosol] + UDP-glucuronate [cytosol]. (reversible) (No18), no gene assigned.
- 2.01733e-07 prot_Q9HAW7 [peroxisome] + pmet_HMR_6668_REV [cytosol] → 4-oxo-9-cis-retinoate [cytosol] + UDP-glucuronate [cytosol]. (reversible) (No19), no gene assigned.
- 2.01733e-07 prot_P22310 [peroxisome] + pmet_HMR_6668_REV [cytosol] → 4-oxo-9-cis-retinoate [cytosol] + UDP-glucuronate [cytosol]. (reversible) (No20), no gene assigned.
- 3.85802e-09 prot_Q9BPX1 [peroxisome] + pmet_HMR_6670_REV [cytosol] → 4-oxo-9-cis-retinoate [cytosol] + H+ [cytosol] + NADPH [cytosol]. (reversible) (No1), no gene assigned.
- 0.000972668 prot_Q9H2F3 [peroxisome] + pmet_HMR_6670_REV [cytosol] → 4-oxo-9-cis-retinoate [cytosol] + H+ [cytosol] + NADPH [cytosol]. (reversible) (No2), no gene assigned.
- 3.85802e-09 prot_Q13268 [peroxisome] + pmet_HMR_6670_REV [cytosol] → 4-oxo-9-cis-retinoate [cytosol] + H+ [cytosol] + NADPH [cytosol]. (reversible) (No3), no gene assigned.
- 3.85802e-09 prot_Q9BUP3 [peroxisome] + pmet_HMR_6670_REV [cytosol] → 4-oxo-9-cis-retinoate [cytosol] + H+ [cytosol] + NADPH [cytosol]. (reversible) (No4), no gene assigned.
- 0.00187688 prot_Q92506 [peroxisome] + pmet_HMR_6670_REV [cytosol] → 4-oxo-9-cis-retinoate [cytosol] + H+ [cytosol] + NADPH [cytosol]. (reversible) (No5), no gene assigned.
- 0.000925926 prot_Q8IZV5 [peroxisome] + pmet_HMR_6670_REV [cytosol] → 4-oxo-9-cis-retinoate [cytosol] + H+ [cytosol] + NADPH [cytosol]. (reversible) (No6), no gene assigned.
- 3.85802e-09 prot_Q5I0G3 [peroxisome] + pmet_HMR_6670_REV [cytosol] → 4-oxo-9-cis-retinoate [cytosol] + H+ [cytosol] + NADPH [cytosol]. (reversible) (No7), no gene assigned.
- 3.85802e-09 prot_Q96NR8 [peroxisome] + pmet_HMR_6670_REV [cytosol] → 4-oxo-9-cis-retinoate [cytosol] + H+ [cytosol] + NADPH [cytosol]. (reversible) (No8), no gene assigned.
- 3.85802e-09 prot_Q8N4T8 [peroxisome] + pmet_HMR_6670_REV [cytosol] → 4-oxo-9-cis-retinoate [cytosol] + H+ [cytosol] + NADPH [cytosol]. (reversible) (No9), no gene assigned.
- 3.85802e-09 prot_Q13363 [peroxisome] + pmet_HMR_6670_REV [cytosol] → 4-oxo-9-cis-retinoate [cytosol] + H+ [cytosol] + NADPH [cytosol]. (reversible) (No10), no gene assigned.
- 3.85802e-09 prot_Q8NBN7 [peroxisome] + pmet_HMR_6670_REV [cytosol] → 4-oxo-9-cis-retinoate [cytosol] + H+ [cytosol] + NADPH [cytosol]. (reversible) (No11), no gene assigned.
- 0.000925926 prot_Q9BUT1 [peroxisome] + pmet_HMR_6670_REV [cytosol] → 4-oxo-9-cis-retinoate [cytosol] + H+ [cytosol] + NADPH [cytosol]. (reversible) (No12), no gene assigned.
- 3.85802e-09 prot_Q7Z5J1 [peroxisome] + pmet_HMR_6670_REV [cytosol] → 4-oxo-9-cis-retinoate [cytosol] + H+ [cytosol] + NADPH [cytosol]. (reversible) (No13), no gene assigned.
- 3.85802e-09 prot_Q8NEX9 [peroxisome] + pmet_HMR_6670_REV [cytosol] → 4-oxo-9-cis-retinoate [cytosol] + H+ [cytosol] + NADPH [cytosol]. (reversible) (No14), no gene assigned.
- 0.0138889 prot_Q8N3Y7 [peroxisome] + pmet_HMR_6670_REV [cytosol] → 4-oxo-9-cis-retinoate [cytosol] + H+ [cytosol] + NADPH [cytosol]. (reversible) (No15), no gene assigned.
- 3.85802e-09 prot_P80365 [peroxisome] + pmet_HMR_6670_REV [cytosol] → 4-oxo-9-cis-retinoate [cytosol] + H+ [cytosol] + NADPH [cytosol]. (reversible) (No16), no gene assigned.
- 3.85802e-09 prot_A6NKP2 [peroxisome] + pmet_HMR_6670_REV [cytosol] → 4-oxo-9-cis-retinoate [cytosol] + H+ [cytosol] + NADPH [cytosol]. (reversible) (No17), no gene assigned.
- 3.85802e-09 prot_Q8WUS8 [peroxisome] + pmet_HMR_6670_REV [cytosol] → 4-oxo-9-cis-retinoate [cytosol] + H+ [cytosol] + NADPH [cytosol]. (reversible) (No18), no gene assigned.
- 3.85802e-09 prot_Q9NZC7 [peroxisome] + pmet_HMR_6670_REV [cytosol] → 4-oxo-9-cis-retinoate [cytosol] + H+ [cytosol] + NADPH [cytosol]. (reversible) (No19), no gene assigned.
- 0.000474834 prot_Q04828 [peroxisome] + pmet_HMR_6670_REV [cytosol] → 4-oxo-9-cis-retinoate [cytosol] + H+ [cytosol] + NADPH [cytosol]. (reversible) (No20), no gene assigned.
- 3.85802e-09 prot_P11766 [peroxisome] + pmet_HMR_6670_REV [cytosol] → 4-oxo-9-cis-retinoate [cytosol] + H+ [cytosol] + NADPH [cytosol]. (reversible) (No21), no gene assigned.
- 3.85802e-09 prot_O60218 [peroxisome] + pmet_HMR_6670_REV [cytosol] → 4-oxo-9-cis-retinoate [cytosol] + H+ [cytosol] + NADPH [cytosol]. (reversible) (No22), no gene assigned.
- 4.78927e-05 prot_Q8NBQ5 [peroxisome] + pmet_HMR_6670_REV [cytosol] → 4-oxo-9-cis-retinoate [cytosol] + H+ [cytosol] + NADPH [cytosol]. (reversible) (No23), no gene assigned.
- 0.0251915 prot_P17516 [peroxisome] + pmet_HMR_6670_REV [cytosol] → 4-oxo-9-cis-retinoate [cytosol] + H+ [cytosol] + NADPH [cytosol]. (reversible) (No24), no gene assigned.
- 4.78927e-05 prot_C9JRZ8 [peroxisome] + pmet_HMR_6670_REV [cytosol] → 4-oxo-9-cis-retinoate [cytosol] + H+ [cytosol] + NADPH [cytosol]. (reversible) (No25), no gene assigned.
- 3.85802e-09 prot_Q9HBH5 [peroxisome] + pmet_HMR_6670_REV [cytosol] → 4-oxo-9-cis-retinoate [cytosol] + H+ [cytosol] + NADPH [cytosol]. (reversible) (No26), no gene assigned.
- 0.239919 prot_Q96PD7 [peroxisome] + pmet_HMR_6671_REV [cytosol] → 11-cis-retinol [cytosol] + palmitoyl-CoA [cytosol]. (reversible) (No1), no gene assigned.
- 0.239919 prot_Q6E213 [peroxisome] + pmet_HMR_6671_REV [cytosol] → 11-cis-retinol [cytosol] + palmitoyl-CoA [cytosol]. (reversible) (No2), no gene assigned.
- 0.239919 prot_O75907 [peroxisome] + pmet_HMR_6671_REV [cytosol] → 11-cis-retinol [cytosol] + palmitoyl-CoA [cytosol]. (reversible) (No3), no gene assigned.
- 6.87569e-06 prot_O95237 [peroxisome] + pmet_HMR_6671_REV [cytosol] → 11-cis-retinol [cytosol] + palmitoyl-CoA [cytosol]. (reversible) (No4), no gene assigned.
- 5.79428e-08 prot_Q58HT5 [peroxisome] + pmet_HMR_6671_REV [cytosol] → 11-cis-retinol [cytosol] + palmitoyl-CoA [cytosol]. (reversible) (No5), no gene assigned.
- 0.00396825 prot_O94788 [peroxisome] + pmet_HMR_6674_REV [endoplasmic reticulum] → 13-cis-retinal [endoplasmic reticulum] + H2O [endoplasmic reticulum] + NAD+ [endoplasmic reticulum]. (reversible) (No1), no gene assigned.
- 13-cis-retinal [endoplasmic reticulum] + H+ [endoplasmic reticulum] + NADPH [endoplasmic reticulum] + O2 [endoplasmic reticulum] + 2.89352e-06 prot_O43174 [peroxisome] → 4-OH-13-cis-retinal [endoplasmic reticulum] + H2O [endoplasmic reticulum] + NADP+ [endoplasmic reticulum]. (No1), no gene assigned.
- 0.00396825 prot_P00352 [peroxisome] + pmet_HMR_6674_REV [endoplasmic reticulum] → 13-cis-retinal [endoplasmic reticulum] + H2O [endoplasmic reticulum] + NAD+ [endoplasmic reticulum]. (reversible) (No2), no gene assigned.
- 0.00396825 prot_O94788 [peroxisome] + pmet_HMR_6675_REV [cytosol] → 13-cis-retinal [cytosol] + H2O [cytosol] + NAD+ [cytosol]. (reversible) (No1), no gene assigned.
- 0.00396825 prot_P00352 [peroxisome] + pmet_HMR_6675_REV [cytosol] → 13-cis-retinal [cytosol] + H2O [cytosol] + NAD+ [cytosol]. (reversible) (No2), no gene assigned.
- 0.00396825 prot_O94788 [peroxisome] + pmet_HMR_6676_REV [endoplasmic reticulum] → 13-cis-retinal [endoplasmic reticulum] + H2O [endoplasmic reticulum] + NAD+ [endoplasmic reticulum]. (reversible) (No1), no gene assigned.
- 0.00396825 prot_P00352 [peroxisome] + pmet_HMR_6676_REV [endoplasmic reticulum] → 13-cis-retinal [endoplasmic reticulum] + H2O [endoplasmic reticulum] + NAD+ [endoplasmic reticulum]. (reversible) (No2), no gene assigned.
- 4.78927e-05 prot_O14756 [peroxisome] + pmet_HMR_8709_REV [cytosol] → 11-cis-retinal [cytosol] + H+ [cytosol] + NADPH [cytosol]. (reversible) (No1), no gene assigned.
- 2.39919e-05 prot_Q92781 [peroxisome] + pmet_HMR_8709_REV [cytosol] → 11-cis-retinal [cytosol] + H+ [cytosol] + NADPH [cytosol]. (reversible) (No2), no gene assigned.
- 3.85802e-09 prot_O75452 [peroxisome] + pmet_HMR_8709_REV [cytosol] → 11-cis-retinal [cytosol] + H+ [cytosol] + NADPH [cytosol]. (reversible) (No3), no gene assigned.
- 3.85802e-09 prot_P12271 [peroxisome] + pmet_HMR_8709_REV [cytosol] → 11-cis-retinal [cytosol] + H+ [cytosol] + NADPH [cytosol]. (reversible) (No4), no gene assigned.
- 0.0138889 prot_Q8N3Y7 [peroxisome] + pmet_HMR_8709_REV [cytosol] → 11-cis-retinal [cytosol] + H+ [cytosol] + NADPH [cytosol]. (reversible) (No5), no gene assigned.
- 3.85802e-09 prot_Q6PKH6 [peroxisome] + pmet_HMR_8709_REV [cytosol] → 11-cis-retinal [cytosol] + H+ [cytosol] + NADPH [cytosol]. (reversible) (No6), no gene assigned.
- 6.94444e-05 prot_Q16678 [peroxisome] + pmet_HMR_4548_REV [cytosol] → 6-hydroxymelatonin [cytosol] + H+ [cytosol]. (reversible) (No1), no gene assigned.
- 6.94444e-05 prot_P04798 [peroxisome] + pmet_HMR_4548_REV [cytosol] → 6-hydroxymelatonin [cytosol] + H+ [cytosol]. (reversible) (No2), no gene assigned.
- 6.94444e-05 prot_P05177 [peroxisome] + pmet_HMR_4548_REV [cytosol] → 6-hydroxymelatonin [cytosol] + H+ [cytosol]. (reversible) (No3), no gene assigned.
- 0.000534188 prot_P52848 [peroxisome] + pmet_HMR_4549_REV [cytosol] → 6-hydroxymelatonin-sulfate [cytosol] + 2 H+ [cytosol]. (reversible) (No1), no gene assigned.
- 0.000534188 prot_Q9Y2C2 [peroxisome] + pmet_HMR_4549_REV [cytosol] → 6-hydroxymelatonin-sulfate [cytosol] + 2 H+ [cytosol]. (reversible) (No2), no gene assigned.
- 0.000534188 prot_O43529 [peroxisome] + pmet_HMR_4549_REV [cytosol] → 6-hydroxymelatonin-sulfate [cytosol] + 2 H+ [cytosol]. (reversible) (No3), no gene assigned.
- 0.000534188 prot_Q9H2A9 [peroxisome] + pmet_HMR_4549_REV [cytosol] → 6-hydroxymelatonin-sulfate [cytosol] + 2 H+ [cytosol]. (reversible) (No4), no gene assigned.
- 0.000534188 prot_Q9BR01 [peroxisome] + pmet_HMR_4549_REV [cytosol] → 6-hydroxymelatonin-sulfate [cytosol] + 2 H+ [cytosol]. (reversible) (No5), no gene assigned.
- 0.000534188 prot_Q9GZS9 [peroxisome] + pmet_HMR_4549_REV [cytosol] → 6-hydroxymelatonin-sulfate [cytosol] + 2 H+ [cytosol]. (reversible) (No6), no gene assigned.
- 0.000534188 prot_O60243 [peroxisome] + pmet_HMR_4549_REV [cytosol] → 6-hydroxymelatonin-sulfate [cytosol] + 2 H+ [cytosol]. (reversible) (No7), no gene assigned.
- 0.000534188 prot_Q9H3R1 [peroxisome] + pmet_HMR_4549_REV [cytosol] → 6-hydroxymelatonin-sulfate [cytosol] + 2 H+ [cytosol]. (reversible) (No8), no gene assigned.
- 0.000534188 prot_Q8NCG5 [peroxisome] + pmet_HMR_4549_REV [cytosol] → 6-hydroxymelatonin-sulfate [cytosol] + 2 H+ [cytosol]. (reversible) (No9), no gene assigned.
- 403.063 prot_Q9NS84 [peroxisome] + pmet_HMR_4549_REV [cytosol] → 6-hydroxymelatonin-sulfate [cytosol] + 2 H+ [cytosol]. (reversible) (No10), no gene assigned.
- 0.000534188 prot_Q7LGA3 [peroxisome] + pmet_HMR_4549_REV [cytosol] → 6-hydroxymelatonin-sulfate [cytosol] + 2 H+ [cytosol]. (reversible) (No11), no gene assigned.
- 0.000534188 prot_Q7L1S5 [peroxisome] + pmet_HMR_4549_REV [cytosol] → 6-hydroxymelatonin-sulfate [cytosol] + 2 H+ [cytosol]. (reversible) (No12), no gene assigned.
- 0.000534188 prot_Q9H3Q3 [peroxisome] + pmet_HMR_4549_REV [cytosol] → 6-hydroxymelatonin-sulfate [cytosol] + 2 H+ [cytosol]. (reversible) (No13), no gene assigned.
- 0.000534188 prot_O95803 [peroxisome] + pmet_HMR_4549_REV [cytosol] → 6-hydroxymelatonin-sulfate [cytosol] + 2 H+ [cytosol]. (reversible) (No14), no gene assigned.
- 0.000534188 prot_P52849 [peroxisome] + pmet_HMR_4549_REV [cytosol] → 6-hydroxymelatonin-sulfate [cytosol] + 2 H+ [cytosol]. (reversible) (No15), no gene assigned.
- 0.000534188 prot_Q96MM7 [peroxisome] + pmet_HMR_4549_REV [cytosol] → 6-hydroxymelatonin-sulfate [cytosol] + 2 H+ [cytosol]. (reversible) (No16), no gene assigned.
- 0.000534188 prot_O43704 [peroxisome] + pmet_HMR_4549_REV [cytosol] → 6-hydroxymelatonin-sulfate [cytosol] + 2 H+ [cytosol]. (reversible) (No17), no gene assigned.
- 0.000534188 prot_Q9Y4C5 [peroxisome] + pmet_HMR_4549_REV [cytosol] → 6-hydroxymelatonin-sulfate [cytosol] + 2 H+ [cytosol]. (reversible) (No18), no gene assigned.
- 0.000534188 prot_Q96A11 [peroxisome] + pmet_HMR_4549_REV [cytosol] → 6-hydroxymelatonin-sulfate [cytosol] + 2 H+ [cytosol]. (reversible) (No19), no gene assigned.
- 0.000534188 prot_Q9GZX3 [peroxisome] + pmet_HMR_4549_REV [cytosol] → 6-hydroxymelatonin-sulfate [cytosol] + 2 H+ [cytosol]. (reversible) (No20), no gene assigned.
- 0.000534188 prot_Q8IZP7 [peroxisome] + pmet_HMR_4549_REV [cytosol] → 6-hydroxymelatonin-sulfate [cytosol] + 2 H+ [cytosol]. (reversible) (No21), no gene assigned.
- 0.000534188 prot_Q96RP7 [peroxisome] + pmet_HMR_4549_REV [cytosol] → 6-hydroxymelatonin-sulfate [cytosol] + 2 H+ [cytosol]. (reversible) (No22), no gene assigned.
- 0.000534188 prot_O75897 [peroxisome] + pmet_HMR_4549_REV [cytosol] → 6-hydroxymelatonin-sulfate [cytosol] + 2 H+ [cytosol]. (reversible) (No23), no gene assigned.
- 0.000534188 prot_O00338 [peroxisome] + pmet_HMR_4549_REV [cytosol] → 6-hydroxymelatonin-sulfate [cytosol] + 2 H+ [cytosol]. (reversible) (No24), no gene assigned.
- 0.00406108 prot_Q8IWW8 [peroxisome] + pmet_HMR_4561_REV [cytosol] → 5-hydroxyindoleacetaldehyde [cytosol] + H+ [cytosol] + NADPH [cytosol]. (reversible) (No1), no gene assigned.
- 1.12918e-06 prot_P28332 [peroxisome] + pmet_HMR_4561_REV [cytosol] → 5-hydroxyindoleacetaldehyde [cytosol] + H+ [cytosol] + NADPH [cytosol]. (reversible) (No2), no gene assigned.
- 1.12918e-06 prot_P07327 [peroxisome] + pmet_HMR_4561_REV [cytosol] → 5-hydroxyindoleacetaldehyde [cytosol] + H+ [cytosol] + NADPH [cytosol]. (reversible) (No3), no gene assigned.
- 1.12918e-06 prot_P40394 [peroxisome] + pmet_HMR_4561_REV [cytosol] → 5-hydroxyindoleacetaldehyde [cytosol] + H+ [cytosol] + NADPH [cytosol]. (reversible) (No4), no gene assigned.
- 1.12918e-06 prot_P00325 [peroxisome] + pmet_HMR_4561_REV [cytosol] → 5-hydroxyindoleacetaldehyde [cytosol] + H+ [cytosol] + NADPH [cytosol]. (reversible) (No5), no gene assigned.
- 3.85802e-09 prot_P11766 [peroxisome] + pmet_HMR_4561_REV [cytosol] → 5-hydroxyindoleacetaldehyde [cytosol] + H+ [cytosol] + NADPH [cytosol]. (reversible) (No6), no gene assigned.
- 1.12918e-06 prot_P08319 [peroxisome] + pmet_HMR_4561_REV [cytosol] → 5-hydroxyindoleacetaldehyde [cytosol] + H+ [cytosol] + NADPH [cytosol]. (reversible) (No7), no gene assigned.
- 1.12918e-06 prot_P00326 [peroxisome] + pmet_HMR_4561_REV [cytosol] → 5-hydroxyindoleacetaldehyde [cytosol] + H+ [cytosol] + NADPH [cytosol]. (reversible) (No8), no gene assigned.
- 9.33393e-07 prot_Q96EY8 [peroxisome] + pmet_HMR_8615_REV [mitochondria] → ATP [mitochondria] + cob(II)alamin [mitochondria] + H+ [mitochondria]. (reversible) (No1), no gene assigned.
- 1.15741e-06 prot_Q8IVH4 [peroxisome] + pmet_HMR_8615_REV [mitochondria] → ATP [mitochondria] + cob(II)alamin [mitochondria] + H+ [mitochondria]. (reversible) (No2), no gene assigned.
- 9.33393e-07 prot_Q96EY8 [peroxisome] + pmet_HMR_8616_REV [mitochondria] → ATP [mitochondria] + cob(I)alamin [mitochondria] + H+ [cytosol]. (reversible) (No1), no gene assigned.
- 1.15741e-06 prot_Q8IVH4 [peroxisome] + pmet_HMR_8616_REV [mitochondria] → ATP [mitochondria] + cob(I)alamin [mitochondria] + H+ [cytosol]. (reversible) (No2), no gene assigned.
- 2.89352e-06 prot_Q9Y2Z9 [peroxisome] + pmet_HMR_2130_REV [mitochondria] → 23s,25-dihydroxyvitamin D3 [mitochondria] + H2O [mitochondria] + NADP+ [mitochondria]. (reversible) (No1), no gene assigned.
- 2.89352e-06 prot_P05181 [peroxisome] + pmet_HMR_2130_REV [mitochondria] → 23s,25-dihydroxyvitamin D3 [mitochondria] + H2O [mitochondria] + NADP+ [mitochondria]. (reversible) (No2), no gene assigned.
- 2.89352e-06 prot_Q6ZWL3 [peroxisome] + pmet_HMR_2130_REV [mitochondria] → 23s,25-dihydroxyvitamin D3 [mitochondria] + H2O [mitochondria] + NADP+ [mitochondria]. (reversible) (No3), no gene assigned.
- 1.00644e-06 prot_Q9UEF7 [peroxisome] + pmet_HMR_6492_REV [cytosol] → gamma-CEHC-glucuronide [cytosol] + H2O [cytosol]. (reversible) (No1), no gene assigned.
- 1.00644e-06 prot_P08236 [peroxisome] + pmet_HMR_6492_REV [cytosol] → gamma-CEHC-glucuronide [cytosol] + H2O [cytosol]. (reversible) (No2), no gene assigned.
- 2.89352e-08 prot_P10620 [peroxisome] + pmet_HMR_6995_REV [cytosol] → 4,5-dihydro-4-hydroxy-5-S-glutathionyl-benzo[a]pyrene [cytosol]. (reversible) (No1), no gene assigned.
- 0.000479837 prot_Q9H4Y5 [peroxisome] + pmet_HMR_6995_REV [cytosol] → 4,5-dihydro-4-hydroxy-5-S-glutathionyl-benzo[a]pyrene [cytosol]. (reversible) (No2), no gene assigned.
- 2.89352e-08 prot_P09211 [peroxisome] + pmet_HMR_6995_REV [cytosol] → 4,5-dihydro-4-hydroxy-5-S-glutathionyl-benzo[a]pyrene [cytosol]. (reversible) (No3), no gene assigned.
- 2.89352e-08 prot_Q99735 [peroxisome] + pmet_HMR_6995_REV [cytosol] → 4,5-dihydro-4-hydroxy-5-S-glutathionyl-benzo[a]pyrene [cytosol]. (reversible) (No4), no gene assigned.
- 2.89352e-08 prot_P0CG30 [peroxisome] + pmet_HMR_6995_REV [cytosol] → 4,5-dihydro-4-hydroxy-5-S-glutathionyl-benzo[a]pyrene [cytosol]. (reversible) (No5), no gene assigned.
- 2.89352e-08 prot_P09488 [peroxisome] + pmet_HMR_6995_REV [cytosol] → 4,5-dihydro-4-hydroxy-5-S-glutathionyl-benzo[a]pyrene [cytosol]. (reversible) (No6), no gene assigned.
- 2.89352e-08 prot_P46439 [peroxisome] + pmet_HMR_6995_REV [cytosol] → 4,5-dihydro-4-hydroxy-5-S-glutathionyl-benzo[a]pyrene [cytosol]. (reversible) (No7), no gene assigned.
- 2.89352e-08 prot_P21266 [peroxisome] + pmet_HMR_6995_REV [cytosol] → 4,5-dihydro-4-hydroxy-5-S-glutathionyl-benzo[a]pyrene [cytosol]. (reversible) (No8), no gene assigned.
- 2.89352e-08 prot_O14880 [peroxisome] + pmet_HMR_6995_REV [cytosol] → 4,5-dihydro-4-hydroxy-5-S-glutathionyl-benzo[a]pyrene [cytosol]. (reversible) (No9), no gene assigned.
- 0.000479837 prot_P78417 [peroxisome] + pmet_HMR_6995_REV [cytosol] → 4,5-dihydro-4-hydroxy-5-S-glutathionyl-benzo[a]pyrene [cytosol]. (reversible) (No10), no gene assigned.
- 2.89352e-08 prot_Q03013 [peroxisome] + pmet_HMR_6995_REV [cytosol] → 4,5-dihydro-4-hydroxy-5-S-glutathionyl-benzo[a]pyrene [cytosol]. (reversible) (No11), no gene assigned.
- 2.89352e-08 prot_O15217 [peroxisome] + pmet_HMR_6995_REV [cytosol] → 4,5-dihydro-4-hydroxy-5-S-glutathionyl-benzo[a]pyrene [cytosol]. (reversible) (No12), no gene assigned.
- 2.89352e-08 prot_Q16772 [peroxisome] + pmet_HMR_6995_REV [cytosol] → 4,5-dihydro-4-hydroxy-5-S-glutathionyl-benzo[a]pyrene [cytosol]. (reversible) (No13), no gene assigned.
- 2.89352e-08 prot_Q7RTV2 [peroxisome] + pmet_HMR_6995_REV [cytosol] → 4,5-dihydro-4-hydroxy-5-S-glutathionyl-benzo[a]pyrene [cytosol]. (reversible) (No14), no gene assigned.
- 2.89352e-08 prot_Q9Y2Q3 [peroxisome] + pmet_HMR_6995_REV [cytosol] → 4,5-dihydro-4-hydroxy-5-S-glutathionyl-benzo[a]pyrene [cytosol]. (reversible) (No15), no gene assigned.
- 2.89352e-08 prot_P28161 [peroxisome] + pmet_HMR_6995_REV [cytosol] → 4,5-dihydro-4-hydroxy-5-S-glutathionyl-benzo[a]pyrene [cytosol]. (reversible) (No16), no gene assigned.
- 2.89352e-08 prot_P08263 [peroxisome] + pmet_HMR_6995_REV [cytosol] → 4,5-dihydro-4-hydroxy-5-S-glutathionyl-benzo[a]pyrene [cytosol]. (reversible) (No17), no gene assigned.
- 2.89352e-08 prot_P09210 [peroxisome] + pmet_HMR_6995_REV [cytosol] → 4,5-dihydro-4-hydroxy-5-S-glutathionyl-benzo[a]pyrene [cytosol]. (reversible) (No18), no gene assigned.
- 6.94444e-05 prot_Q9HB55 [peroxisome] + pmet_HMR_7019_REV [cytosol] → aflatoxin M1 [cytosol] + H+ [cytosol] + NADPH [cytosol] + O2 [cytosol]. (reversible) (No1), no gene assigned.
- 6.94444e-05 prot_P20815 [peroxisome] + pmet_HMR_7019_REV [cytosol] → aflatoxin M1 [cytosol] + H+ [cytosol] + NADPH [cytosol] + O2 [cytosol]. (reversible) (No2), no gene assigned.
- 6.94444e-05 prot_P33260 [peroxisome] + pmet_HMR_7019_REV [cytosol] → aflatoxin M1 [cytosol] + H+ [cytosol] + NADPH [cytosol] + O2 [cytosol]. (reversible) (No3), no gene assigned.
- 6.94444e-05 prot_Q16678 [peroxisome] + pmet_HMR_7019_REV [cytosol] → aflatoxin M1 [cytosol] + H+ [cytosol] + NADPH [cytosol] + O2 [cytosol]. (reversible) (No4), no gene assigned.
- 4.77563e-08 prot_P11712 [peroxisome] + pmet_HMR_7019_REV [cytosol] → aflatoxin M1 [cytosol] + H+ [cytosol] + NADPH [cytosol] + O2 [cytosol]. (reversible) (No5), no gene assigned.
- 6.94444e-05 prot_P10632 [peroxisome] + pmet_HMR_7019_REV [cytosol] → aflatoxin M1 [cytosol] + H+ [cytosol] + NADPH [cytosol] + O2 [cytosol]. (reversible) (No6), no gene assigned.
- 6.94444e-05 prot_P04798 [peroxisome] + pmet_HMR_7019_REV [cytosol] → aflatoxin M1 [cytosol] + H+ [cytosol] + NADPH [cytosol] + O2 [cytosol]. (reversible) (No7), no gene assigned.
- 2.89352e-06 prot_P08684 [peroxisome] + pmet_HMR_7019_REV [cytosol] → aflatoxin M1 [cytosol] + H+ [cytosol] + NADPH [cytosol] + O2 [cytosol]. (reversible) (No8), no gene assigned.
- 6.94444e-05 prot_P24462 [peroxisome] + pmet_HMR_7019_REV [cytosol] → aflatoxin M1 [cytosol] + H+ [cytosol] + NADPH [cytosol] + O2 [cytosol]. (reversible) (No9), no gene assigned.
- 2.89352e-06 prot_P33261 [peroxisome] + pmet_HMR_7019_REV [cytosol] → aflatoxin M1 [cytosol] + H+ [cytosol] + NADPH [cytosol] + O2 [cytosol]. (reversible) (No10), no gene assigned.
- 6.94444e-05 prot_Q9HB55 [peroxisome] + pmet_HMR_7048_REV [cytosol] → bromobenzene [cytosol] + H+ [cytosol] + NADPH [cytosol] + O2 [cytosol]. (reversible) (No1), no gene assigned.
- 6.94444e-05 prot_P20815 [peroxisome] + pmet_HMR_7048_REV [cytosol] → bromobenzene [cytosol] + H+ [cytosol] + NADPH [cytosol] + O2 [cytosol]. (reversible) (No2), no gene assigned.
- 6.94444e-05 prot_P33260 [peroxisome] + pmet_HMR_7048_REV [cytosol] → bromobenzene [cytosol] + H+ [cytosol] + NADPH [cytosol] + O2 [cytosol]. (reversible) (No3), no gene assigned.
- 6.94444e-05 prot_Q16678 [peroxisome] + pmet_HMR_7048_REV [cytosol] → bromobenzene [cytosol] + H+ [cytosol] + NADPH [cytosol] + O2 [cytosol]. (reversible) (No4), no gene assigned.
- 4.77563e-08 prot_P11712 [peroxisome] + pmet_HMR_7048_REV [cytosol] → bromobenzene [cytosol] + H+ [cytosol] + NADPH [cytosol] + O2 [cytosol]. (reversible) (No5), no gene assigned.
- 6.94444e-05 prot_P10632 [peroxisome] + pmet_HMR_7048_REV [cytosol] → bromobenzene [cytosol] + H+ [cytosol] + NADPH [cytosol] + O2 [cytosol]. (reversible) (No6), no gene assigned.
- 6.94444e-05 prot_P04798 [peroxisome] + pmet_HMR_7048_REV [cytosol] → bromobenzene [cytosol] + H+ [cytosol] + NADPH [cytosol] + O2 [cytosol]. (reversible) (No7), no gene assigned.
- 2.89352e-06 prot_P08684 [peroxisome] + pmet_HMR_7048_REV [cytosol] → bromobenzene [cytosol] + H+ [cytosol] + NADPH [cytosol] + O2 [cytosol]. (reversible) (No8), no gene assigned.
- 6.94444e-05 prot_P24462 [peroxisome] + pmet_HMR_7048_REV [cytosol] → bromobenzene [cytosol] + H+ [cytosol] + NADPH [cytosol] + O2 [cytosol]. (reversible) (No9), no gene assigned.
- 2.89352e-06 prot_P33261 [peroxisome] + pmet_HMR_7048_REV [cytosol] → bromobenzene [cytosol] + H+ [cytosol] + NADPH [cytosol] + O2 [cytosol]. (reversible) (No10), no gene assigned.
- 7.03235e-07 prot_P30041 [peroxisome] + pmet_HMR_6535_REV [cytosol] → H+ [cytosol] + H2O [cytosol] + hypochlorite [cytosol]. (reversible) (No1), no gene assigned.
- 2.04248e-05 prot_P11678 [peroxisome] + pmet_HMR_6535_REV [cytosol] → H+ [cytosol] + H2O [cytosol] + hypochlorite [cytosol]. (reversible) (No2), no gene assigned.
- 2.04248e-05 prot_Q92626 [peroxisome] + pmet_HMR_6535_REV [cytosol] → H+ [cytosol] + H2O [cytosol] + hypochlorite [cytosol]. (reversible) (No3), no gene assigned.
- 2.04248e-05 prot_A1KZ92 [peroxisome] + pmet_HMR_6535_REV [cytosol] → H+ [cytosol] + H2O [cytosol] + hypochlorite [cytosol]. (reversible) (No4), no gene assigned.
- 2.04248e-05 prot_P22079 [peroxisome] + pmet_HMR_6535_REV [cytosol] → H+ [cytosol] + H2O [cytosol] + hypochlorite [cytosol]. (reversible) (No5), no gene assigned.
- 7.03235e-07 prot_P30041 [peroxisome] + pmet_HMR_6536_REV [cytosol] → H+ [cytosol] + hypochlorite [cytosol] + nitrite [cytosol]. (reversible) (No1), no gene assigned.
- 2.04248e-05 prot_P11678 [peroxisome] + pmet_HMR_6536_REV [cytosol] → H+ [cytosol] + hypochlorite [cytosol] + nitrite [cytosol]. (reversible) (No2), no gene assigned.
- 2.04248e-05 prot_Q92626 [peroxisome] + pmet_HMR_6536_REV [cytosol] → H+ [cytosol] + hypochlorite [cytosol] + nitrite [cytosol]. (reversible) (No3), no gene assigned.
- 2.04248e-05 prot_A1KZ92 [peroxisome] + pmet_HMR_6536_REV [cytosol] → H+ [cytosol] + hypochlorite [cytosol] + nitrite [cytosol]. (reversible) (No4), no gene assigned.
- 2.04248e-05 prot_P22079 [peroxisome] + pmet_HMR_6536_REV [cytosol] → H+ [cytosol] + hypochlorite [cytosol] + nitrite [cytosol]. (reversible) (No5), no gene assigned.
- 6.61376e-11 prot_O43570 [peroxisome] + pmet_HMR_5406_REV [cytosol] → CO2 [cytosol] + H2O [cytosol]. (reversible) (No1), no gene assigned.
- 6.61376e-11 prot_P00918 [peroxisome] + pmet_HMR_5406_REV [cytosol] → CO2 [cytosol] + H2O [cytosol]. (reversible) (No2), no gene assigned.
- 6.61376e-11 prot_Q16790 [peroxisome] + pmet_HMR_5406_REV [cytosol] → CO2 [cytosol] + H2O [cytosol]. (reversible) (No3), no gene assigned.
- 6.61376e-11 prot_Q9ULX7 [peroxisome] + pmet_HMR_5406_REV [cytosol] → CO2 [cytosol] + H2O [cytosol]. (reversible) (No4), no gene assigned.
- 6.61376e-11 prot_P23280 [peroxisome] + pmet_HMR_5406_REV [cytosol] → CO2 [cytosol] + H2O [cytosol]. (reversible) (No5), no gene assigned.
- 6.61376e-11 prot_P00915 [peroxisome] + pmet_HMR_5406_REV [cytosol] → CO2 [cytosol] + H2O [cytosol]. (reversible) (No6), no gene assigned.
- 6.61376e-11 prot_Q13564 [peroxisome] + pmet_HMR_5406_REV [cytosol] → CO2 [cytosol] + H2O [cytosol]. (reversible) (No7), no gene assigned.
- 6.61376e-11 prot_P07451 [peroxisome] + pmet_HMR_5406_REV [cytosol] → CO2 [cytosol] + H2O [cytosol]. (reversible) (No8), no gene assigned.
- 6.61376e-11 prot_P22748 [peroxisome] + pmet_HMR_5406_REV [cytosol] → CO2 [cytosol] + H2O [cytosol]. (reversible) (No9), no gene assigned.
- 6.61376e-11 prot_P43166 [peroxisome] + pmet_HMR_5406_REV [cytosol] → CO2 [cytosol] + H2O [cytosol]. (reversible) (No10), no gene assigned.
- 6.61376e-11 prot_Q8WTZ4 [peroxisome] + pmet_HMR_5406_REV [cytosol] → CO2 [cytosol] + H2O [cytosol]. (reversible) (No11), no gene assigned.
- 6.61376e-11 prot_P35218 [peroxisome] + pmet_HMR_5406_REV [cytosol] → CO2 [cytosol] + H2O [cytosol]. (reversible) (No12), no gene assigned.